TBhypo2152_SEED_model (joshamilton/Hamilton_acI_2017): Fructose and mannose metabolism
Organism: an organism or community that the file does not name
3 reactions and 3 genes.
The model file names no subsystems; reactions are grouped by the subsystem or pathway that their identifiers have in BiGG, VMH, KEGG or MetaCyc, so a group may be only a fragment of its pathway.

reaction | equation | compartment | EC | gene rule | PMID
rxn01492_c0: ATP:D-fructose-1-phosphate 6-phosphotransferase | D-fructose-1-phosphate + ATP <-> ADP + D-fructose-1,6-bisphosphate | cytosol_0 | 2.7.1.56 | unknown gene and TBhypo2152_CDS_997 | -
rxn01870_c0: D-Fructose 1-phosphate D-glyceraldehyde-3-phosphate-lyase | D-fructose-1-phosphate <-> D-Glyceraldehyde + Glycerone-phosphate | cytosol_0 | 4.1.2.13 | TBhypo2152_CDS_1740 | -
rxn00629_c0: D-Mannitol:NAD+ 2-oxidoreductase | D-Mannitol + NAD <-> H+ + NADH + D-Fructose | cytosol_0 | 1.1.1.11 | TBhypo2152_CDS_989 | -